Pathway: Mannose type O-glycan biosynthesis - Tropheryma whipplei TW08/27
KEGG pathway tws00515
Organism: Tropheryma whipplei TW08/27 (Prokaryotes > Bacteria > Actinomycetota > Tropheryma)
The steps and any description are KEGG's general ones. This genome's genes are matched to them by orthology.
Class: Metabolism > Glycan biosynthesis and metabolism

Reactions
- Dolichyl phosphate D-mannose + [Protein]-L-serine => (Man)1 (Ser/Thr)1. Dolichyl phosphate D-mannose + [Protein]-L-serine <=> Dolichyl phosphate + G13027 (R07620, EC 2.4.1.109). Catalysed by dolichyl-phosphate-mannose-protein mannosyltransferase: TW132.
